One subsystem of TuH1_transposed_filled_constrained (YahyaFarooqi/AntiGEM), a genome-scale metabolic model of Bacillus subtilis subsp. subtilis str. 168: 3 reactions and 4 genes.
The model file names no subsystems; reactions are grouped by the subsystem or pathway that their identifiers have in BiGG, VMH, KEGG or MetaCyc, so a group may be only a fragment of its pathway.

reaction | equation | compartment | EC | gene rule | PMID
2-oxoisovalerate dehydrogenase (acylating; 4-methyl-2-oxopentaoate) | 4-Methyl-2-oxopentanoate + CoA + NAD+ -> CO2 + Isovaleryl-CoA + NADH | cytosol | 1.2.1.25 | bkdAA [BSU24050] and bkdAB [BSU24040] and bkdB [BSU24030] and lpdV [BSU24060] | -
2-oxoisovalerate dehydrogenase (acylating; 3-methyl-2-oxobutanoate) | 3-Methyl-2-oxobutanoate + CoA + NAD+ -> CO2 + Isobutyryl-CoA + NADH | cytosol | 1.2.1.25 | bkdAA [BSU24050] and bkdAB [BSU24040] and bkdB [BSU24030] and lpdV [BSU24060] | -
2-oxoisovalerate dehydrogenase (acylating; 3-methyl-2-oxopentanoate) | (S)-3-Methyl-2-oxopentanoate + CoA + NAD+ -> 2-Methylbutanoyl-CoA + CO2 + NADH | cytosol | 1.2.1.25 | bkdAA [BSU24050] and bkdAB [BSU24040] and bkdB [BSU24030] and lpdV [BSU24060] | -

Subsystem: Valine, leucine and isoleucine degradation